L-isoleucine biosynthesis IV in Oribacterium sp. P6A1
Subsystem of Oribacterium_sp._P6A1_[OrispP6A1_FD]-draft (thh32/MiMiC2), a genome-scale metabolic model of Oribacterium sp. P6A1. It holds 6 reactions and 5 genes.

reaction | equation | compartment | EC | gene rule | PMID
pyruvate:thiamin diphosphate acetaldehydetransferase (decarboxylating) | H+ + Pyruvate + TPP -> CO2 + 2-Hydroxyethyl-ThPP | cytosol | 4.1.1.1 | scaffold00001_11500_9878 or scaffold00001_14804_13164 or scaffold00002_75544_77142 | -
2,3-Dihydroxy-3-methylbutanoate hydro-lyase | 2,3-Dihydroxy-isovalerate -> H2O + 3-Methyl-2-oxobutanoate | cytosol | 4.2.1.9 | scaffold00002_140779_142422 | -
ketol-acid reductoisomerase (2-Acetolactate) | H+ + NADPH + 2-Aceto-2-hydroxybutanoate <-> NADP + 2,3-Dihydroxy-3-methylvalerate | cytosol | 1.1.1.86, 1.1.1.89 | scaffold00001_17727_16768 | -
(R)-2,3-Dihydroxy-3-methylpentanoate hydro-lyase | 2,3-Dihydroxy-3-methylvalerate -> H2O + 3MOP | cytosol | 4.2.1.9 | scaffold00002_140779_142422 | -
dihydroxy-acid dehydratase (2,3-dihydroxy-3-methylpentanoate) | 2,3-Dihydroxy-3-methylvalerate -> H2O + (R)-2-Oxo-3-methylpentanoate | cytosol | 4.2.1.9 | scaffold00002_140779_142422 | -
(R)-2,3-Dihydroxy-3-methylbutanoate hydro-lyase | (2R)-2,3-dihydroxy-3-methylbutanoate -> H2O + 3-Methyl-2-oxobutanoate | cytosol | 4.2.1.9 | scaffold00002_140779_142422 | -

Genes: scaffold00001_11500_9878, scaffold00001_14804_13164, scaffold00002_75544_77142, scaffold00002_140779_142422, scaffold00001_17727_16768